SRR9205691.asm1 (Gibbons-Lab/2021_microbiome_course_data): Metabolite Repair
Organism: an organism or community that the file does not name
8 reactions and 1 gene.
The model file names no subsystems; reactions are grouped by the subsystem or pathway that their identifiers have in BiGG, VMH, KEGG or MetaCyc, so a group may be only a fragment of its pathway.

1. NADH hydratase (NADHHR)
   H2O + NADH -> (R)-NADHX  (cytosol)
   Genes: k141_25_29 (can also be spontaneous)

2. NADHX epimerase (NADHXE)
   Adenosine 5'-(3-{5-[(2S)-5-carbamoyl-2-hydroxy-3,4-dihydropyridin-1-yl]-5-deoxy-?-D-ribofuranosyl} dihydrogen diphosphate) <-> (R)-NADHX  (cytosol)

3. NADH hydratase (NADHHS)
   H2O + NADH -> Adenosine 5'-(3-{5-[(2S)-5-carbamoyl-2-hydroxy-3,4-dihydropyridin-1-yl]-5-deoxy-?-D-ribofuranosyl} dihydrogen diphosphate)  (cytosol)
   Genes: k141_25_29 (can also be spontaneous)

4. NADHX dehydratase (NADHXD)
   ADP + Adenosine 5'-(3-{5-[(2S)-5-carbamoyl-2-hydroxy-3,4-dihydropyridin-1-yl]-5-deoxy-?-D-ribofuranosyl} dihydrogen diphosphate) -> AMP + H+ + NADH + Phosphate  (cytosol)

5. NADPH hydratase (NADPHHR)
   H2O + NADPH -> (R)-NADPHX  (cytosol)
   Genes: k141_25_29 (can also be spontaneous)

6. NADPHX epimerase (NADPHXE)
   (R)-NADPHX <-> (S)-NADPHX  (cytosol)

7. NADPHX dehydratase (NADPHXD)
   ADP + (S)-NADPHX -> AMP + H+ + NADPH + Phosphate  (cytosol)

8. NADPH hydratase (NADPHHS)
   H2O + NADPH -> (S)-NADPHX  (cytosol)
   Genes: k141_25_29 (can also be spontaneous)